One subsystem of Model Exported from COBRA Toolbox (hongzhonglu/yeast_GEM_multi_omics_analysis), a genome-scale metabolic model of Saccharomyces cerevisiae S288C: 42 reactions and 28 genes.

1. carbamoyl-phosphate synthase (glutamine-hydrolysing)
   2 ATP + bicarbonate + H2O + L-glutamine → 2 ADP + carbamoyl phosphate + 2 H+ + L-glutamate + phosphate  (cytoplasm)
   Genes: URA2 [YJL130C] and CPA2 [YJR109C] and CPA1 [YOR303W]

2. aspartate carbamoyltransferase
   carbamoyl phosphate + L-aspartate → H+ + N-carbamoyl-L-aspartate + phosphate  (cytoplasm)
   Genes: URA2 [YJL130C]

3. dihydroorotase
   (S)-dihydroorotate + H2O ⇌ H+ + N-carbamoyl-L-aspartate  (cytoplasm)
   Genes: URA4 [YLR420W]

4. dCMP deaminase
   dCMP + H+ + H2O ⇌ ammonium + dUMP  (cytoplasm)
   Genes: DCD1 [YHR144C]

5. thymidylate synthase
   5,10-methylenetetrahydrofolate + dUMP → dihydrofolic acid + dTMP  (cytoplasm)
   Genes: CDC21 [YOR074C]

6. 5'-nucleotidase (dTMP)
   dTMP + H2O → phosphate + thymidine  (cytoplasm)
   Genes: YGK1 [YGL101W] or YBR242W

7. thymidine kinase (ATP:thymidine)
   ATP + thymidine → ADP + dTMP + H+  (cytoplasm)

8. uridylate kinase (dUMP)
   ATP + dUMP → ADP + dUDP  (cytoplasm)
   Genes: URA6 [YKL024C]

9. 5'-nucleotidase (dUMP)
   dUMP + H2O → 2'-deoxyuridine + phosphate  (cytoplasm)

10. deoxyuridine kinase (ATP:deoxyuridine)
   2'-deoxyuridine + ATP → ADP + dUMP + H+  (cytoplasm)

11. dihydoorotic acid dehydrogenase
   (S)-dihydroorotate + fumarate → orotate + succinate  (cytoplasm)
   Genes: URA1 [YKL216W]

12. orotate phosphoribosyltransferase
   diphosphate + orotidine 5'-(dihydrogen phosphate) ⇌ orotate + PRPP  (cytoplasm)
   Genes: URA5 [YML106W] or URA10 [YMR271C]

13. uracil phosphoribosyltransferase
   PRPP + uracil → diphosphate + UMP  (cytoplasm)
   Genes: FUR1 [YHR128W]

14. UMP kinase
   ATP + UMP → ADP + UDP  (cytoplasm)
   Genes: URA6 [YKL024C]

15. nucleoside diphosphatase
   H2O + UDP → H+ + phosphate + UMP  (cytoplasm)
   Genes: GDA1 [YEL042W]

16. nucleoside-diphosphate kinase (ATP:UDP)
   ATP + UDP → ADP + UTP  (cytoplasm)
   Genes: YNK1 [YKL067W]

17. CTP synthase (glutamine)
   ATP + H2O + L-glutamine + UTP → ADP + CTP + 2 H+ + L-glutamate + phosphate  (cytoplasm)
   Genes: URA7 [YBL039C] or URA8 [YJR103W]

18. ribonucleoside-triphosphate reductase (CTP)
   CTP + H+ + TRX1 → dCTP + H2O + TRX1 disulphide  (cytoplasm)
   Genes: TRX2 [YGR209C]
   Note: alternative MetaNetX ID MNXR137378 (PR #220) | model.S(601,742) curated (PR #222)

19. CTP synthase (NH3)
   ammonium + ATP + UTP → ADP + CTP + 2 H+ + phosphate  (cytoplasm)
   Genes: URA7 [YBL039C] or URA8 [YJR103W]

20. ribonucleoside-triphosphate reductase (UTP)
   H+ + UTP + TRX1 → dUTP + H2O + TRX1 disulphide  (cytoplasm)
   Genes: TRX2 [YGR209C]
   Note: alternative MetaNetX ID MNXR137379 (PR #220) | model.S(601,744) curated (PR #222)

21. dUTP diphosphatase
   dUTP + H2O → diphosphate + dUMP + H+  (cytoplasm)
   Genes: HAM1 [YJR069C] or DUT1 [YBR252W]

22. orotidine-5'-phosphate decarboxylase
   H+ + orotidine 5'-(dihydrogen phosphate) → CO2 + UMP  (cytoplasm)
   Genes: URA3 [YEL021W]

23. ribonucleotide reductase
   CDP + H+ + TRX1 → dCDP + H2O + TRX1 disulphide  (cytoplasm)
   Genes: RNR1 [YER070W] or RNR4 [YGR180C] or RNR3 [YIL066C] or RNR2 [YJL026W]
   Note: alternative MetaNetX ID MNXR137339 (PR #220) | model.S(607,748) curated (PR #222)

24. UMP kinase
   ATP + UMP → ADP + UDP  (cytoplasm)
   Genes: URA6 [YKL024C]

25. uridylate kinase (dUMP)
   ATP + dUMP → ADP + dUDP  (cytoplasm)
   Genes: URA6 [YKL024C]

26. 5'-nucleotidase (dCMP)
   dCMP + H2O → deoxycytidine + phosphate  (cytoplasm)
   Genes: YGK1 [YGL101W] or YBR242W

27. CMP nucleosidase
   CMP + H2O → cytosine + ribose-5-phosphate  (cytoplasm)

28. cytosine deaminase
   cytosine + H+ + H2O → ammonium + uracil  (cytoplasm)
   Genes: FCY1 [YPR062W]

29. pyrimidine-nucleoside phosphorylase (uracil)
   phosphate + uridine ⇌ alpha-D-ribose 1-phosphate(2-) + uracil  (cytoplasm)

30. cytidylate kinase (CMP)
   ATP + CMP → ADP + CDP  (cytoplasm)
   Genes: URA6 [YKL024C]

31. nucleoside diphosphate kinase
   ATP + CDP → ADP + CTP  (cytoplasm)
   Genes: YNK1 [YKL067W]

32. ribonucleotide reductase
   CDP + H+ + TRX1 → dCDP + H2O + TRX1 disulphide  (cytoplasm)
   Genes: RNR1 [YER070W] or RNR4 [YGR180C] or RNR3 [YIL066C] or RNR2 [YJL026W]
   Note: alternative MetaNetX ID MNXR137339 (PR #220) | model.S(601,747) curated (PR #222)

33. cytidylate kinase (dCMP)
   ATP + dCMP ⇌ ADP + dCDP  (cytoplasm)
   Genes: URA6 [YKL024C]

34. alkaline phosphatase
   H2O + uridine 2'-phosphate → phosphate + uridine  (cytoplasm)

35. uridine kinase (ATP:uridine)
   ATP + uridine → ADP + H+ + UMP  (cytoplasm)
   Genes: DAS2 [YDR020C] or URK1 [YNR012W]

36. uridine kinase (GTP:uridine)
   GTP + uridine → GDP + H+ + UMP  (cytoplasm)
   Genes: DAS2 [YDR020C] or URK1 [YNR012W]

37. Uridine 3'-monophosphate phosphohydrolase
   H2O + 3'-UMP → phosphate + uridine  (cytoplasm)

38. alkaline phosphatase
   H2O + cytidine 2'-phosphate → cytidine + phosphate  (cytoplasm)

39. cytidine kinase (ATP)
   ATP + cytidine → ADP + CMP + H+  (cytoplasm)
   Genes: URK1 [YNR012W] or DAS2 [YDR020C]
   Note: New rxns from databases curation (PR #304)

40. deoxynucleotide 3'-phosphatase
   H2O + thymidine 3'-monophosphate → phosphate + thymidine  (cytoplasm)

41. nucleotide-specific phosphatase (thymidine 5'-monophosphate)
   H2O + thymidine 5'-monophosphate → phosphate + thymidine  (cytoplasm)
   Note: added after the Biolog update (PR #149); thymidine 5'-monophosphate_P Source

42. 5-methylcytosine deaminase
   H+ + H2O + 5-methylcytosine → ammonium + thymine  (cytoplasm)
   Genes: FCY1 [YPR062W]
   Note: New rxns from databases curation (PR #304)

Subsystem: Pyrimidine metabolism